Valine, leucine and isoleucine degradation - Edwardsiella piscicida C07-087
KEGG pathway etc00280
Organism: Edwardsiella piscicida C07-087 (Prokaryotes > Bacteria > Enterobacteria > Edwardsiella)
The steps and any description are KEGG's general ones. This genome's genes are matched to them by orthology.
Class: Metabolism > Amino acid metabolism

Reactions
- L-Leucine <=> 4-Methyl-2-oxopentanoate. L-Leucine + 2-Oxoglutarate <=> 4-Methyl-2-oxopentanoate + L-Glutamate (R01090, EC 2.6.1.42). Catalysed by branched-chain amino acid aminotransferase: ETAC_00310.
- Enzyme N6-(dihydrolipoyl)lysine => Enzyme N6-(lipoyl)lysine. Enzyme N6-(dihydrolipoyl)lysine + NAD+ <=> Enzyme N6-(lipoyl)lysine + NADH + H+ (R07618, EC 1.8.1.4). Catalysed by dihydrolipoyl dehydrogenase: ETAC_03205, ETAC_16715.
- (S)-3-Hydroxy-3-methylglutaryl-CoA => Acetoacetate. (S)-3-Hydroxy-3-methylglutaryl-CoA <=> Acetyl-CoA + Acetoacetate (R01360, EC 4.1.3.4). Catalysed by hydroxymethylglutaryl-CoA lyase: ETAC_09305.
- Acetyl-CoA <=> Acetoacetyl-CoA. 2 Acetyl-CoA <=> CoA + Acetoacetyl-CoA (R00238, EC 2.3.1.9). Catalysed by acetyl-CoA C-acetyltransferase: ETAC_09215, ETAC_10075.
- L-Valine <=> 3-Methyl-2-oxobutanoic acid. L-Valine + 2-Oxoglutarate <=> 3-Methyl-2-oxobutanoic acid + L-Glutamate (R01214, EC 2.6.1.42). Catalysed by branched-chain amino acid aminotransferase: ETAC_00310.
- 2-Methyl-3-oxopropanoate => Propanoyl-CoA. 2-Methyl-3-oxopropanoate + CoA + NAD+ <=> Propanoyl-CoA + CO2 + NADH + H+ (R00922, EC 1.2.1.27). Catalysed by malonate-semialdehyde dehydrogenase (acetylating) / methylmalonate-semialdehyde dehydrogenase: ETAC_07570.
- L-Isoleucine <=> (S)-3-Methyl-2-oxopentanoic acid. L-Isoleucine + 2-Oxoglutarate <=> (S)-3-Methyl-2-oxopentanoic acid + L-Glutamate (R02199, EC 2.6.1.42). Catalysed by branched-chain amino acid aminotransferase: ETAC_00310.
